Nitrogen metabolism in Streptococcus pneumoniae TIGR4
Subsystem of 170187.11 (emmamglass/PATHGENN), a genome-scale metabolic model of Streptococcus pneumoniae TIGR4. It holds 4 reactions and 6 genes.
The model file names no subsystems; reactions are grouped by the subsystem or pathway that their identifiers have in BiGG, VMH, KEGG or MetaCyc, so a group may be only a fragment of its pathway.
The model names genes by KEGG entries, such as spn:SP_1275. These are probably homologs, not this organism's own genes.

- Carbamate + ATP <=> ADP + Carbamoylphosphate in the cytosol. ATP:carbamate phosphotransferase (EC 2.7.2.2), encoded by spn:SP_1275 or spn:SP_1276 or haxi:HAALTHF_04080n or spn:SP_2151.
- Ethylnitronate + O2 + H+ + FMNH2 <=> H2O + FMN + Acetaldehyde + Nitrite in the cytosol. ethylnitronate:oxygen 2-oxidoreductase (nitrite-forming) (EC 1.13.12.16), encoded by amij:EQM06_11510.
- 3 NADH + 4 H+ + Nitrite => NH4OH + H2O + 3 NAD in the cytosol. ammonium-hydroxide:NADP+ oxidoreductase (EC 1.7.1.4), encoded by hpk:Hprae_0884.
- 6 Reducedferredoxin + 7 H+ + Nitrite <=> 6 Oxidizedferredoxin + 2 H2O + NH3 in the cytosol. Ferredoxin--Nitrite Reductase, Putative (EC 1.7.7.1), no gene assigned.